One subsystem of phaeogem Phytophthora infestans, a genome-scale metabolic model of Phytophthora infestans: 3 reactions and 21 genes.

1. Isopentenyl-diphosphate delta3-delta2-isomerase
   3-methylbut-3-en-1-yl diphosphate <=> prenyl diphosphate  (cytosol)
   Genes: (PITG_16665T0) or (PITG_07637T0 and PITG_14668T0)

2. Dimethylallyl-diphosphate:isopentenyl-diphosphate
   prenyl diphosphate + 3-methylbut-3-en-1-yl diphosphate => geranyl diphosphate + diphosphate  (cytosol)
   Genes: (PITG_04225T0 and PITG_22132T0 and PITG_04204T0 and PITG_04226T0) or (PITG_10990T0) or (PITG_22353T0 and PITG_19200T0) or (PITG_16071T0) or (PITG_20043T0) or (PITG_03219T0 and PITG_22569T0) or (PITG_05315T0 and PITG_05313T0) or (PITG_11142T0) or (PITG_12264T0) or (PITG_12843T0) or (PITG_02846T0) or (PITG_13077T0)

3. Geranyl-diphosphate:isopentenyl-diphosphate geranyltrans-transferase
   geranyl diphosphate + 3-methylbut-3-en-1-yl diphosphate => (2E,6E)-farnesyl diphosphate + diphosphate  (cytosol)
   Genes: (PITG_10990T0) or (PITG_13077T0)

Subsystem: bisabolene biosynthesis (engineered)